Pathway: Glutathione metabolism - Rippkaea orientalis PCC 8802
KEGG pathway cyh00480
Organism: Rippkaea orientalis PCC 8802 (Prokaryotes > Bacteria > Cyanobacteriota > Rippkaea)
Genes are placed on KEGG's reference pathway by orthology. The organism may not use every step.
Class: Metabolism > Metabolism of other amino acids

Reactions
  gamma-L-Glutamyl-L-cysteine => Glutathione. ATP + gamma-L-Glutamyl-L-cysteine + Glycine <=> ADP + Orthophosphate + Glutathione (R00497, EC 6.3.2.3). Catalysed by glutathione synthase: Cyan8802_4048.
  5-Oxoproline => L-Glutamate. ATP + 5-Oxoproline + 2 H2O <=> ADP + Orthophosphate + L-Glutamate (R00251, EC 3.5.2.9). Catalysed by 5-oxoprolinase (ATP-hydrolysing): Cyan8802_1263.
  NADPH + Glutathione disulfide => NADP+ + Glutathione. 2 Glutathione + NADP+ <=> Glutathione disulfide + NADPH + H+ (R00115, EC 1.8.1.7). Catalysed by glutathione reductase (NADPH): Cyan8802_0414.
  Glutathione => Glutathione disulfide. Hydrogen peroxide + 2 Glutathione <=> Glutathione disulfide + 2 H2O (R00274, EC 1.11.1.9). Catalysed by glutathione peroxidase: Cyan8802_3973.
  Glutathione => Cys-Gly + L-Glutamate. Glutathione + H2O <=> Cys-Gly + L-Glutamate (R00494, EC 3.4.19.13). Catalysed by gamma-glutamyltranspeptidase / glutathione hydrolase: Cyan8802_0533.
  Cys-Gly => Glycine + L-Cysteine. Cys-Gly + H2O <=> L-Cysteine + Glycine (R00899, EC 3.4.11.1, 3.4.11.2). Catalysed by leucyl aminopeptidase: Cyan8802_3910; aminopeptidase N: Cyan8802_0973.
  Glutathione + L-Amino acid => (5-L-Glutamyl)-L-amino acid + Cys-Gly. Glutathione + L-Amino acid <=> Cys-Gly + (5-L-Glutamyl)-L-amino acid (R01262, EC 2.3.2.2). Catalysed by gamma-glutamyltranspeptidase / glutathione hydrolase: Cyan8802_0533.
  RX + Glutathione => R-S-Glutathione. RX + Glutathione <=> Halide + R-S-Glutathione (R03522, EC 2.5.1.18). Catalysed by glutathione S-transferase: Cyan8802_2181, Cyan8802_0881, Cyan8802_3634, Cyan8802_4150, Cyan8802_1421, Cyan8802_3831.
  R-S-Glutathione => R-S-Cysteinylglycine + L-Glutamate. R-S-Glutathione + H2O <=> R-S-Cysteinylglycine + L-Glutamate (R03916, EC 2.3.2.2). Catalysed by gamma-glutamyltranspeptidase / glutathione hydrolase: Cyan8802_0533.
  R-S-Cysteinylglycine => S-Substituted L-cysteine + Glycine. R-S-Cysteinylglycine + H2O <=> S-Substituted L-cysteine + Glycine (R04951, EC 3.4.11.1, 3.4.11.2). Catalysed by leucyl aminopeptidase: Cyan8802_3910; aminopeptidase N: Cyan8802_0973.
  Glutathione => Glutathione disulfide. 2 Glutathione + ROOH <=> Glutathione disulfide + H2O + ROH (R12578, EC 1.11.1.27). Catalysed by glutathione-dependent peroxiredoxin: Cyan8802_0488.
  NADP+ => NADPH. Isocitrate + NADP+ <=> 2-Oxoglutarate + CO2 + NADPH + H+ (R00267, EC 1.1.1.42). Catalysed by isocitrate dehydrogenase: Cyan8802_4014.
  NADP+ => NADPH. 6-Phospho-D-gluconate + NADP+ <=> D-Ribulose 5-phosphate + CO2 + NADPH + H+ (R01528, EC 1.1.1.44). Catalysed by 6-phosphogluconate dehydrogenase: Cyan8802_2309.
  NADP+ => NADPH. beta-D-Glucose 6-phosphate + NADP+ <=> D-Glucono-1,5-lactone 6-phosphate + NADPH + H+ (R02736, EC 1.1.1.363, 1.1.1.49). Catalysed by glucose-6-phosphate 1-dehydrogenase: Cyan8802_3858.
  Putrescine => Spermidine. S-Adenosylmethioninamine + Putrescine <=> 5'-Methylthioadenosine + Spermidine (R01920, EC 2.5.1.16). Catalysed by spermidine synthase: Cyan8802_2046.
  Cadaverine => Aminopropylcadaverine. S-Adenosylmethioninamine + Cadaverine <=> 5'-Methylthioadenosine + Aminopropylcadaverine (R08359, EC 2.5.1.16). Catalysed by spermidine synthase: Cyan8802_2046.

Compounds on the reference map, across all species
NADPH; NADP+; Acetyl-CoA; L-Glutamate; Glycine; Glutathione; Ascorbate; L-Ornithine; L-Cysteine; Glutathione disulfide; Putrescine; L-Amino acid; Spermidine; gamma-L-Glutamyl-L-cysteine; Spermine; RX; Cys-Gly; Cadaverine; 5-Oxoproline; Trypanothione; R-S-Glutathione; Trypanothione disulfide; Bis-gamma-glutamylcystine; (5-L-Glutamyl)-L-amino acid; Dehydroascorbate; S-Substituted L-cysteine; S-Substituted N-acetyl-L-cysteine; R-S-Cysteinylglycine; Glutathionylspermidine; Glutathionylspermine; Bis(glutathionyl)spermine; Bis(glutathionyl)spermine disulfide; Aminopropylcadaverine; Glutathionylaminopropylcadaverine; Homotrypanothione; Homotrypanothione disulfide; Tryparedoxin; Tryparedoxin disulfide

Related pathways
  Arginine biosynthesis; Alanine, aspartate and glutamate metabolism; Cysteine and methionine metabolism; Taurine and hypotaurine metabolism; Cyanoamino acid metabolism
